One subsystem of SRR9275469.asm1 (Gibbons-Lab/2021_microbiome_course_data), a genome-scale metabolic model of an organism or community that the file does not name: 6 reactions and 11 genes.
The model file names no subsystems; reactions are grouped by the subsystem or pathway that their identifiers have in BiGG, VMH, KEGG or MetaCyc, so a group may be only a fragment of its pathway.

1. 1,3-propanediol dehydrogenase, EC 1.1.1.202
   3-Hydroxypropanal + H+ + NADH ⇌ 1,3-Propanediol + NAD+  (cytosol)
   Genes: k141_76_41

2. Isobutyryl-CoA mutase, EC 5.4.99.13
   Butanoyl-CoA ⇌ Isobutyryl-CoA  (cytosol)
   Genes: k141_143_177

3. Inositol 2-dehydrogenase, EC 1.1.1.18
   Myo-Inositol + NAD+ → 2-Inosose + H+ + NADH  (cytosol)
   Genes: k141_134_48 or k141_25_12 or k141_60_22

4. 3-oxoacid CoA-transferase (Succinyl-CoA: acetoacetate), EC 2.8.3.5
   Acetoacetate + Succinyl-CoA ⇌ Acetoacetyl-CoA + Succinate  (cytosol)
   Genes: k141_70_24

5. Fumarate reductase / succinate dehydrogenase (irreversible) (periplasmic, membrane potential dissipating)
   2 H+ [periplasm] + Menaquinone 8 [cytosol] + Succinate [cytosol] → Fumarate [cytosol] + 2 H+ [cytosol] + Menaquinol 8 [cytosol]
   Genes: k141_88_2 or (k141_151_65 and k141_151_66 and k141_151_67)

6. Pyruvate,phosphate dikinase., EC 2.7.9.1
   ATP + Phosphate + Pyruvate → AMP + H+ + Phosphoenolpyruvate + Diphosphate  (cytosol)
   Genes: k141_135_28

Genes: k141_76_41, k141_88_2, k141_151_65, k141_151_66, k141_151_67, k141_143_177, k141_134_48, k141_25_12, k141_60_22, k141_70_24, k141_135_28

Subsystem: Central Metabolism